One subsystem of ModelinRefCondition (SystemsBioinformatics/cbmpy), a genome-scale metabolic model of Synechocystis sp. PCC 6803: 6 reactions and 10 genes.

1. MNXR33817
   CTP + D-Glucose 1-phosphate + H+ → CDPglucose + Diphosphate  (cytosol)
   Genes: slr0983

2. glucose-1-phosphate thymidylyltransferase, EC 2.7.7.24
   H+ + dTTP + D-Glucose 1-phosphate → Diphosphate + dTDPglucose  (cytosol)
   Genes: (sll0207) or (slr0983)

3. MNXR6118
   dTDPglucose ⇌ dTDPgalactose  (cytosol)
   Genes: (sll0244) or (slr1067) or (slr1078)

4. dTDPglucose 4,6-dehydratase, EC 4.2.1.46
   dTDPglucose → H2O + dTDP-4-dehydro-6-deoxy-D-glucose  (cytosol)
   Genes: (slr0809) or (slr0836)

5. dTDP-4-dehydrorhamnose 3,5-epimerase, EC 5.1.3.13
   dTDP-4-dehydro-6-deoxy-D-glucose → dTDP-4-dehydro-6-deoxy-L-mannose  (cytosol)
   Genes: (slr0985) or (slr1933)

6. dTDP-4-dehydrorhamnose reductase, EC 1.1.1.133
   H+ + Nicotinamide adenine dinucleotide phosphate - reduced + dTDP-4-dehydro-6-deoxy-L-mannose → Nicotinamide adenine dinucleotide phosphate + dTDP-L-rhamnose  (cytosol)
   Genes: sll1395

Subsystem: Nucleotide sugars metabolism